# Phosphatidylcholine Biosynthesis PC(20:2(11Z,14Z)/20:4(8Z,11Z,14Z,17Z)) (SMP0080749, PW081765)

Organism: Bos taurus
Category: Metabolite Pathway / Metabolic
Propagated by homology from SMP0014639

## Summary
Phosphatidylcholines (PC) are a class of phospholipids that incorporate a phosphocholine headgroup into a diacylglycerol backbone. They are the most abundant phospholipid in eukaryotic cell membranes and has both structural and signalling roles. In eukaryotes, there exist two phosphatidylcholine biosynthesis pathways: the Kennedy pathway and the methylation pathway. The Kennedy pathway begins with the direct phosphorylation of free choline into phosphocholine followed by conversion into CDP-choline and subsequently phosphatidylcholine. It is the major synthesis route in animals. The methylation pathway involves the 3 successive methylations of phosphatidylethanolamine to form phosphatidylcholine. The first reaction of the Kennedy pathway involves the cytosol-localized enzyme choline/ethanolamine kinase catalyzing the conversion of choline into phosphocholine. Second, choline-phosphate cytidylyltransferase, localized to the endoplasmic reticulum membrane, catalyzes the conversion of phosphocholine to CDP-choline. Last, choline/ethanolaminephosphotransferase catalyzes phosphatidylcholine biosynthesis from CDP-choline. It requires either magnesium or manganese ions as cofactors. A parallel Kennedy pathway forms phosphatidylethanolamine from ethanolamine - the only difference being a different enzyme, ethanolamine-phosphate cytidylyltransferase, catalyzing the second step. Phosphatidylethanolamine is also synthesized from phosphatidylserine in the mitochondrial membrane by phosphatidylserine decarboxylase. Phosphatidylethanolamine funnels into the methylation pathway in which phosphatidylethanolamine N-methyltransferase (PEMT) then catalyzes three sequential N-methylation steps to convert phosphatidylethanolamine to phosphatidylcholine. PEMT uses S-adenosyl-L-methionine as a methyl donor.

## Proteins
Phosphatidylethanolamine N-methyltransferase (PEMT, Q7YRH6); Phosphatidylserine decarboxylase proenzyme, mitochondrial (PISD, Q58DH2); Ethanolamine-phosphate cytidylyltransferase (PCYT2, Q5EA75); Choline kinase alpha (CHKA, F1MI39); Ethanolaminephosphotransferase 1 (SELENOI, Q17QM4)

## Metabolites
Adenosine diphosphate; Adenosine triphosphate; CDP-Choline; CDP-Ethanolamine; Carbon dioxide; Choline; Cytidine monophosphate; Cytidine triphosphate; DG(20:2(11Z,14Z)/20:4(8Z,11Z,14Z,17Z)/0:0); Ethanolamine; Hydrogen Ion; O-Phosphoethanolamine; PC(20:2(11Z,14Z)/20:4(8Z,11Z,14Z,17Z)); PE(20:2(11Z,14Z)/20:4(8Z,11Z,14Z,17Z)); PE-NMe(20:2(11Z,14Z)/20:4(8Z,11Z,14Z,17Z)); PE-NMe2(20:2(11Z,14Z)/20:4(8Z,11Z,14Z,17Z)); PS(20:2(11Z,14Z)/20:4(8Z,11Z,14Z,17Z)); Phosphorylcholine; Pyrophosphate; S-Adenosylhomocysteine; S-Adenosylmethionine

## Reactions and transport
1. PS(20:2(11Z,14Z)/20:4(8Z,11Z,14Z,17Z)) => Carbon dioxide + PE(20:2(11Z,14Z)/20:4(8Z,11Z,14Z,17Z)); catalysed by Phosphatidylserine decarboxylase proenzyme, mitochondrial (PISD)
2. Transport: PE(20:2(11Z,14Z)/20:4(8Z,11Z,14Z,17Z)) [Endoplasmic Reticulum Membrane] => PE(20:2(11Z,14Z)/20:4(8Z,11Z,14Z,17Z)) [Mitochondrial membrane]
3. Transport: PE(20:2(11Z,14Z)/20:4(8Z,11Z,14Z,17Z)) [Mitochondrial Inner Membrane] => PE(20:2(11Z,14Z)/20:4(8Z,11Z,14Z,17Z)) [Mitochondrial membrane]
4. PE(20:2(11Z,14Z)/20:4(8Z,11Z,14Z,17Z)) + S-Adenosylmethionine => S-Adenosylhomocysteine + PE-NMe(20:2(11Z,14Z)/20:4(8Z,11Z,14Z,17Z)); catalysed by Phosphatidylethanolamine N-methyltransferase (PEMT)
5. PE-NMe(20:2(11Z,14Z)/20:4(8Z,11Z,14Z,17Z)) + S-Adenosylmethionine => PE-NMe2(20:2(11Z,14Z)/20:4(8Z,11Z,14Z,17Z)) + S-Adenosylhomocysteine; catalysed by Phosphatidylethanolamine N-methyltransferase (PEMT); EC 2.1.1.71
6. PE-NMe2(20:2(11Z,14Z)/20:4(8Z,11Z,14Z,17Z)) + S-Adenosylmethionine => S-Adenosylhomocysteine + PC(20:2(11Z,14Z)/20:4(8Z,11Z,14Z,17Z)); catalysed by Phosphatidylethanolamine N-methyltransferase (PEMT); EC 2.1.1.71
7. Transport: PC(20:2(11Z,14Z)/20:4(8Z,11Z,14Z,17Z)) [Endoplasmic Reticulum Membrane] => PC(20:2(11Z,14Z)/20:4(8Z,11Z,14Z,17Z)) [Mitochondrial membrane]
8. Ethanolamine + Adenosine triphosphate => Adenosine diphosphate + Hydrogen Ion + O-Phosphoethanolamine; catalysed by Choline kinase alpha (CHKA); EC 2.7.1.82
9. Cytidine triphosphate + O-Phosphoethanolamine => CDP-Ethanolamine + Pyrophosphate; catalysed by Ethanolamine-phosphate cytidylyltransferase (PCYT2); EC 2.7.7.14
10. CDP-Ethanolamine + DG(20:2(11Z,14Z)/20:4(8Z,11Z,14Z,17Z)/0:0) => Cytidine monophosphate + PE(20:2(11Z,14Z)/20:4(8Z,11Z,14Z,17Z)); catalysed by Ethanolaminephosphotransferase 1 (SELENOI)
11. Choline + Adenosine triphosphate => Adenosine diphosphate + Phosphorylcholine; catalysed by Choline kinase alpha (CHKA)
12. Cytidine triphosphate + Phosphorylcholine => CDP-Choline + Pyrophosphate; catalysed by Ethanolamine-phosphate cytidylyltransferase (PCYT2); EC 2.7.7.15
13. DG(20:2(11Z,14Z)/20:4(8Z,11Z,14Z,17Z)/0:0) + CDP-Choline => Cytidine monophosphate + Hydrogen Ion + PC(20:2(11Z,14Z)/20:4(8Z,11Z,14Z,17Z)); catalysed by Ethanolaminephosphotransferase 1 (SELENOI)

## References
PMID 16305752, PMID 19393038, PMID 6859873